Lactobacillus heilongjiangensis DSM 28069 (Tjmoutinho/Lactobacillus): Primary bile acid biosynthesis
Organism: Companilactobacillus heilongjiangensis
6 reactions and 2 genes.
The model file names no subsystems; reactions are grouped by the subsystem or pathway that their identifiers have in BiGG, VMH, KEGG or MetaCyc, so a group may be only a fragment of its pathway.

reaction | equation | compartment | EC | gene rule | PMID
chenodeoxycholoyltaurine amidohydrolase | H2O + Taurochenodeoxycholate <-> Taurine + Chenodiol | cytosol | 3.5.1.24, 3.5.1.74 | 1074467_._3_._peg_._1635 | -
Taurocholate amidohydrolase | H2O + Taurocholate <-> Taurine + Cholate | cytosol | 3.5.1.24 | 1074467_._3_._peg_._1635 | -
Glycocholate amidohydrolase | H2O + Glycocholate <-> Glycine + Cholate | cytosol | 3.5.1.24 | 1074467_._3_._peg_._1635 | -
Glycochenodeoxycholate amidohydrolase | H2O + Glycochenodeoxycholate <-> Glycine + Chenodiol | cytosol | 3.5.1.24 | 1074467_._3_._peg_._1635 | -
3alpha,7alpha,12alpha-trihydroxy-5beta-cholanoyl-CoA:propanoyl-CoA C-acyltransferase | Propionyl-CoA + Choloyl-CoA <-> CoA + 3alpha,7alpha,12alpha-Trihydroxy-5beta-24-oxocholestanoyl-CoA | cytosol | 2.3.1.176 | 1074467_._3_._peg_._349 | -
Propanoyl-CoA:acetyl-CoA C-acyltransferase | Propionyl-CoA + Chenodeoxycholoyl-CoA <-> CoA + 3alpha,7alpha-Dihydroxy-5beta-24-oxocholestanoyl-CoA | cytosol | 2.3.1.176 | 1074467_._3_._peg_._349 | -

Genes: 1074467_._3_._peg_._1635, 1074467_._3_._peg_._349